One subsystem of P2_A4 (Mvgnu/glyclact), a genome-scale metabolic model of an organism or community that the file does not name: 3 reactions.
The model file names no subsystems; reactions are grouped by the subsystem or pathway that their identifiers have in BiGG, VMH, KEGG or MetaCyc, so a group may be only a fragment of its pathway.

1. Acetamide transport, extracellular
   Acetamide [extracellular space] -> Acetamide [cytosol]

2. Release of biotin across the basolatral membrane
   Biotin [cytosol] <-> Biotin [extracellular space]

3. HAMt
   Hydroxylamine [extracellular space] -> Hydroxylamine [cytosol]

Subsystem: Transport of unknown mechanism